AGORA2 Acinetobacter baumannii AB 2008 15 45: Transport, periplasmatic (part 1 of 2)
Organism: Acinetobacter baumannii AB 2008 15 45
307 reactions.

1. 2-Hydroxyphenylacetate diffusion extracellular to periplasm
   2-Hydroxyphenylacetate [extracellular space] <-> 2-Hydroxyphenylacetate [periplasm]

2. 2-Hydroxyphenylacetate transport in via proton symport reversible, periplasmatic
   2-Hydroxyphenylacetate [periplasm] + H+ [periplasm] <-> 2-Hydroxyphenylacetate [cytosol] + H+ [cytosol]

3. 4-Aminobutanoate diffusion extracellular to periplasm
   4-Aminobutanoate [extracellular space] <-> 4-Aminobutanoate [periplasm]

4. Transport of 4-Aminobutyrate  via Proton Symport, Reversible, periplasmatic
   4-Aminobutanoate [periplasm] + H+ [periplasm] <-> 4-Aminobutanoate [cytosol] + H+ [cytosol]

5. 4-hydroxyphenylacetate diffusion extracellular to periplasm
   4-hydroxyphenylacetate [extracellular space] <-> 4-hydroxyphenylacetate [periplasm]

6. hydroxyphenylacetate transport in via proton symporter, periplasmatic
   4-hydroxyphenylacetate [periplasm] + H+ [periplasm] <-> 4-hydroxyphenylacetate [cytosol] + H+ [cytosol]

7. 7-Aminoclonazepam diffusion extracellular to periplasm
   7-Aminoclonazepam [extracellular space] <-> 7-Aminoclonazepam [periplasm]

8. 7-Aminoclonazepam transport, reversible, hypothetical reaction, periplasmatic
   7-Aminoclonazepam [periplasm] <-> 7-Aminoclonazepam [cytosol]

9. acetoacetate diffusion extracellular to periplasm
   Acetoacetate [extracellular space] <-> Acetoacetate [periplasm]

10. Acetoacetate Transport via Proton Symport, periplasmatic
   Acetoacetate [periplasm] + H+ [periplasm] <-> Acetoacetate [cytosol] + H+ [cytosol]

11. acetaldehyde diffusion extracellular to periplasm
   Acetaldehyde [extracellular space] <-> Acetaldehyde [periplasm]

12. Acetaldehyde Reversible Transport, periplasmatic
   Acetaldehyde [periplasm] <-> Acetaldehyde [cytosol]

13. N-acetyl-D-glucosamine diffusion extracellular to periplasm
   N-acetyl-D-glucosamine [extracellular space] <-> N-acetyl-D-glucosamine [periplasm]

14. N-Acetyl-D-glucosamine transport via PEP:Pyr PTS, periplasmatic
   N-acetyl-D-glucosamine [periplasm] + Phosphoenolpyruvate [cytosol] -> N-acetyl-D-glucosamine 6-phosphate(2-) [cytosol] + Pyruvate [cytosol]

15. acetate diffusion extracellular to periplasm
   Acetate [extracellular space] <-> Acetate [periplasm]

16. acetate transporter, periplasmatic
   Acetate [periplasm] <-> Acetate [cytosol]

17. Adenine diffusion extracellular to periplasm
   Adenine [extracellular space] <-> Adenine [periplasm]

18. Adenosylcobalamin diffusion extracellular to periplasm
   Adenosylcobalamin [extracellular space] <-> Adenosylcobalamin [periplasm]

19. Adenosylcobalamin transport via ABC system, periplasmatic
   Adenosylcobalamin [periplasm] + ATP [cytosol] + H2O [cytosol] -> Adenosylcobalamin [cytosol] + ADP [cytosol] + H+ [cytosol] + phosphate [cytosol]

20. 2-Oxoglutarate diffusion extracellular to periplasm
   2-Oxoglutarate [extracellular space] <-> 2-Oxoglutarate [periplasm]

21. 2-oxoglutarate reversible transport via symport, periplasmatic
   2-Oxoglutarate [periplasm] + H+ [periplasm] <-> 2-Oxoglutarate [cytosol] + H+ [cytosol]

22. L-alanyl-L-aspartate diffusion extracellular to periplasm
   L-alanyl-L-aspartate [extracellular space] <-> L-alanyl-L-aspartate [periplasm]

23. L-alanyl-L-aspartate transport via ABC system, periplasmatic
   L-alanyl-L-aspartate [periplasm] + ATP [cytosol] + H2O [cytosol] -> ADP [cytosol] + L-alanyl-L-aspartate [cytosol] + H+ [cytosol] + phosphate [cytosol]

24. L-alanyl-L-glutamine diffusion extracellular to periplasm
   L-alanyl-L-glutamine [extracellular space] <-> L-alanyl-L-glutamine [periplasm]

25. L-alanyl-L-glutamine transport via ABC system, periplasmatic
   L-alanyl-L-glutamine [periplasm] + ATP [cytosol] + H2O [cytosol] -> ADP [cytosol] + L-alanyl-L-glutamine [cytosol] + H+ [cytosol] + phosphate [cytosol]

26. L-alanyl-L-glutamate diffusion extracellular to periplasm
   L-alanyl-L-glutamate [extracellular space] <-> L-alanyl-L-glutamate [periplasm]

27. L-alanyl-L-glutamate transport via ABC system, periplasmatic
   L-alanyl-L-glutamate [periplasm] + ATP [cytosol] + H2O [cytosol] -> ADP [cytosol] + L-alanyl-L-glutamate [cytosol] + H+ [cytosol] + phosphate [cytosol]

28. L-alanylglycine diffusion extracellular to periplasm
   L-alanylglycine [extracellular space] <-> L-alanylglycine [periplasm]

29. L-alanylglycine transport via ABC system, periplasmatic
   L-alanylglycine [periplasm] + ATP [cytosol] + H2O [cytosol] -> ADP [cytosol] + L-alanylglycine [cytosol] + H+ [cytosol] + phosphate [cytosol]

30. L-alanyl-L-histidine diffusion extracellular to periplasm
   L-alanyl-L-histidine [extracellular space] <-> L-alanyl-L-histidine [periplasm]

31. L-alanyl-L-histidine transport via ABC system, periplasmatic
   L-alanyl-L-histidine [periplasm] + ATP [cytosol] + H2O [cytosol] -> ADP [cytosol] + L-alanyl-L-histidine [cytosol] + H+ [cytosol] + phosphate [cytosol]

32. L-alanyl-L-leucine diffusion extracellular to periplasm
   L-alanyl-L-leucine [extracellular space] <-> L-alanyl-L-leucine [periplasm]

33. L-alanyl-L-leucine transport via ABC system, periplasmatic
   L-alanyl-L-leucine [periplasm] + ATP [cytosol] + H2O [cytosol] -> ADP [cytosol] + L-alanyl-L-leucine [cytosol] + H+ [cytosol] + phosphate [cytosol]

34. L-alanyl-L-threonine diffusion extracellular to periplasm
   L-alanyl-L-threonine [extracellular space] <-> L-alanyl-L-threonine [periplasm]

35. L-alanyl-L-threonine transport via ABC system, periplasmatic
   L-alanyl-L-threonine [periplasm] + ATP [cytosol] + H2O [cytosol] -> ADP [cytosol] + L-alanyl-L-threonine [cytosol] + H+ [cytosol] + phosphate [cytosol]

36. D-alanine diffusion extracellular to periplasm
   D-alanine [extracellular space] <-> D-alanine [periplasm]

37. D-Alanine Transport via Proton Symport, periplasmatic
   D-alanine [periplasm] + H+ [periplasm] <-> D-alanine [cytosol] + H+ [cytosol]

38. L-alanine diffusion extracellular to periplasm
   L-alanine [extracellular space] <-> L-alanine [periplasm]

39. Transport of Alanine via Pat4, periplasmatic
   L-alanine [periplasm] <-> L-alanine [cytosol]

40. L-alanine transport in via proton symport, periplasmatic
   L-alanine [periplasm] + H+ [periplasm] -> L-alanine [cytosol] + H+ [cytosol]

41. Alanine-Sodium Symporter, periplasmatic
   L-alanine [periplasm] + Sodium [periplasm] -> L-alanine [cytosol] + Sodium [cytosol]

42. Allantoin diffusion extracellular to periplasm
   Allantoin [extracellular space] <-> Allantoin [periplasm]

43. Allatoin transport in via proton symport, periplasmatic
   Allantoin [periplasm] + H+ [periplasm] <-> Allantoin [cytosol] + H+ [cytosol]

44. 7-Amino Nitrozepam diffusion extracellular to periplasm
   7-Amino Nitrozepam [extracellular space] <-> 7-Amino Nitrozepam [periplasm]

45. 7-Amino Nitrozepam transport, reversible, hypothetical reaction, periplasmatic
   7-Amino Nitrozepam [periplasm] <-> 7-Amino Nitrozepam [cytosol]

46. Arbutin diffusion extracellular to periplasm
   Arbutin [extracellular space] <-> Arbutin [periplasm]

47. arbutin transport via PEP:Pyr PTS, periplasmatic
   Arbutin [periplasm] + Phosphoenolpyruvate [cytosol] -> Arbutin 6-phosphate [cytosol] + Pyruvate [cytosol]

48. L-arginine diffusion extracellular to periplasm
   L-arginine [extracellular space] <-> L-arginine [periplasm]

49. L arginine transport in via proton symport, periplasmatic
   L-arginine [periplasm] + H+ [periplasm] -> L-arginine [cytosol] + H+ [cytosol]

50. Y+Lat2 Utilized Transport, periplasmatic
   L-arginine [periplasm] + Ornithine [cytosol] <-> L-arginine [cytosol] + Ornithine [periplasm]

51. ornithine transport via ABC system, periplasmatic, EC 3.6.3.21
   ATP [cytosol] + H2O [cytosol] + Ornithine [periplasm] -> ADP [cytosol] + H+ [cytosol] + Ornithine [cytosol] + phosphate [cytosol]

52. Ornithine diffusion extracellular to periplasm
   Ornithine [extracellular space] <-> Ornithine [periplasm]

53. L-aspartate diffusion extracellular to periplasm
   L-aspartate [extracellular space] <-> L-aspartate [periplasm]

54. L-aspartate transport via ABC system, periplasmatic, EC 3.6.3.21
   L-aspartate [periplasm] + ATP [cytosol] + H2O [cytosol] -> ADP [cytosol] + L-aspartate [cytosol] + H+ [cytosol] + phosphate [cytosol]

55. L-aspartate reversible transport via proton symport, periplasmatic
   L-aspartate [periplasm] + H+ [periplasm] <-> L-aspartate [cytosol] + H+ [cytosol]

56. Aspartate transport via proton symport (2 H) irreversible, periplasmatic
   L-aspartate [periplasm] + 2 H+ [periplasm] -> L-aspartate [cytosol] + 2 H+ [cytosol]

57. (R)-3-hydroxybutyrate diffusion extracellular to periplasm
   (R)-3-hydroxybutyrate [extracellular space] <-> (R)-3-hydroxybutyrate [periplasm]

58. Transport of (R)-3-hydroxybutanoate [extraorganism-cytosol](passive), periplasmatic
   (R)-3-hydroxybutyrate [periplasm] <-> (R)-3-hydroxybutyrate [cytosol]

59. butanesulfonate diffusion extracellular to periplasm
   butanesulfonate [extracellular space] <-> butanesulfonate [periplasm]

60. butanesulfonate transport via ABC system, periplasmatic
   ATP [cytosol] + butanesulfonate [periplasm] + H2O [cytosol] -> ADP [cytosol] + butanesulfonate [cytosol] + H+ [cytosol] + phosphate [cytosol]

61. butyrate diffusion extracellular to periplasm
   Butyrate [extracellular space] <-> Butyrate [periplasm]

62. Butyrate Transport via Proton Symport, Reversible, periplasmatic
   Butyrate [periplasm] + H+ [periplasm] <-> Butyrate [cytosol] + H+ [cytosol]

63. calcium(2+) diffusion extracellular to periplasm, EC 3.6.3.8
   calcium(2+) [extracellular space] <-> calcium(2+) [periplasm]

64. Calcium transport via proton antiport, irreversible, periplasmatic
   calcium(2+) [periplasm] + H+ [cytosol] -> calcium(2+) [cytosol] + H+ [periplasm]

65. Cob(I)alamin diffusion extracellular to periplasm
   Cob(I)alamin [extracellular space] <-> Cob(I)alamin [periplasm]

66. Cob(1)alamin transport via ABC system, periplasmatic, EC 3.6.3.33
   ATP [cytosol] + Cob(I)alamin [periplasm] + H2O [cytosol] -> ADP [cytosol] + Cob(I)alamin [cytosol] + H+ [cytosol] + phosphate [cytosol]

67. Cob(II)alamin diffusion extracellular to periplasm
   Cob(II)alamin [extracellular space] <-> Cob(II)alamin [periplasm]

68. Cob(II)alamin transport via ABC system, periplasmatic
   ATP [cytosol] + Cob(II)alamin [periplasm] + H2O [cytosol] -> ADP [cytosol] + Cob(II)alamin [cytosol] + H+ [cytosol] + phosphate [cytosol]

69. cadmium transport out via ABC system, periplasmatic
   ATP [cytosol] + Cadmium [cytosol] + H2O [cytosol] -> ADP [cytosol] + Cadmium [periplasm] + H+ [cytosol] + phosphate [cytosol]

70. cadmium transport out via antiport, reversible, periplasmatic
   Cadmium [cytosol] + H+ [periplasm] + potassium [periplasm] <-> Cadmium [periplasm] + H+ [cytosol] + potassium [cytosol]

71. Cadmium diffusion extracellular to periplasm
   Cadmium [extracellular space] <-> Cadmium [periplasm]

72. potassium transport via uniport reversible (facilitated diffusion), periplasmatic
   potassium [periplasm] <-> potassium [cytosol]

73. potassium proton antiporter irreversible, periplasmatic
   H+ [periplasm] + potassium [cytosol] -> H+ [cytosol] + potassium [periplasm]

74. potassium diffusion extracellular to periplasm
   potassium [extracellular space] <-> potassium [periplasm]

75. ZN2t4, periplasmatic
   H+ [periplasm] + potassium [periplasm] + Zinc [cytosol] <-> H+ [cytosol] + potassium [cytosol] + Zinc [periplasm]

76. Zinc diffusion extracellular to periplasm
   Zinc [extracellular space] <-> Zinc [periplasm]

77. zinc transport via ABC system, periplasmatic, EC 3.6.3.5
   ATP [cytosol] + H2O [cytosol] + Zinc [periplasm] -> ADP [cytosol] + H+ [cytosol] + phosphate [cytosol] + Zinc [cytosol]

78. L-cysteinylglycine diffusion extracellular to periplasm
   L-cysteinylglycine [extracellular space] <-> L-cysteinylglycine [periplasm]

79. L-cysteinylglycine transport via ABC system, periplasmatic
   ATP [cytosol] + L-cysteinylglycine [periplasm] + H2O [cytosol] -> ADP [cytosol] + L-cysteinylglycine [cytosol] + H+ [cytosol] + phosphate [cytosol]

80. Chloramphenicol diffusion extracellular to periplasm
   Chloramphenicol [extracellular space] <-> Chloramphenicol [periplasm]

81. Chloramphenicol transport, reversible, hypothetical reaction, periplasmatic
   Chloramphenicol [periplasm] <-> Chloramphenicol [cytosol]

82. Choline diffusion extracellular to periplasm
   Choline [extracellular space] <-> Choline [periplasm]

83. choline transport via proton symport, reversible, periplasmatic
   Choline [periplasm] + H+ [periplasm] <-> Choline [cytosol] + H+ [cytosol]

84. Citrate diffusion extracellular to periplasm
   Citrate [extracellular space] <-> Citrate [periplasm]

85. iron (III) dicitrate transport via ABC system, periplasmatic
   ATP [cytosol] + 2 Citrate [periplasm] + Fe3+ [periplasm] + H2O [cytosol] -> ADP [cytosol] + 2 Citrate [cytosol] + Fe3+ [cytosol] + H+ [cytosol] + phosphate [cytosol]

86. Chloride diffusion extracellular to periplasm
   Chloride [extracellular space] <-> Chloride [periplasm]

87. Major Facilitator(MFS) TCDB:2.A.1.14.6, periplasmatic
   Chloride [periplasm] <-> Chloride [cytosol]

88. carbon dioxide diffusion extracellular to periplasm
   CO2 [extracellular space] <-> CO2 [periplasm]

89. CO2 Transporter via Diffusion, periplasmatic
   CO2 [periplasm] <-> CO2 [cytosol]

90. Co2+ diffusion extracellular to periplasm
   Co2+ [extracellular space] <-> Co2+ [periplasm]

91. cobalt transport in/out via permease (no H+), periplasmatic
   Co2+ [cytosol] <-> Co2+ [periplasm]

92. cytosine diffusion extracellular to periplasm
   cytosine [extracellular space] <-> cytosine [periplasm]

93. cytosine transport in via proton symport, periplasmatic
   cytosine [periplasm] + H+ [periplasm] -> cytosine [cytosol] + H+ [cytosol]

94. Cu2+ diffusion extracellular to periplasm
   Cu2+ [extracellular space] <-> Cu2+ [periplasm]

95. Copper transport via ABC system, periplasmatic
   ATP [cytosol] + Cu2+ [periplasm] + H2O [cytosol] -> ADP [cytosol] + Cu2+ [cytosol] + H+ [cytosol] + phosphate [cytosol]

96. Copper export via ATPase, periplasmatic
   ATP [cytosol] + Cu2+ [cytosol] + H2O [cytosol] -> ADP [cytosol] + Cu2+ [periplasm] + H+ [cytosol] + phosphate [cytosol]

97. Cyanate diffusion extracellular to periplasm
   Cyanate [extracellular space] <-> Cyanate [periplasm]

98. Cyanate transport via proton symport, periplasmatic
   Cyanate [periplasm] + H+ [periplasm] -> Cyanate [cytosol] + H+ [cytosol]

99. Clonazepam diffusion extracellular to periplasm
   Clonazepam [extracellular space] <-> Clonazepam [periplasm]

100. Clonazepam transport, reversible, hypothetical reaction, periplasmatic
   Clonazepam [periplasm] <-> Clonazepam [cytosol]

101. ethanesulfonate diffusion extracellular to periplasm
   ethanesulfonate [extracellular space] <-> ethanesulfonate [periplasm]

102. ethanesulfonate transport via ABC system, periplasmatic
   ATP [cytosol] + ethanesulfonate [periplasm] + H2O [cytosol] -> ADP [cytosol] + ethanesulfonate [cytosol] + H+ [cytosol] + phosphate [cytosol]

103. ethanol diffusion extracellular to periplasm
   Ethanol [extracellular space] <-> Ethanol [periplasm]

104. ethanol reversible transport via proton symport, periplasmatic
   Ethanol [periplasm] + H+ [periplasm] <-> Ethanol [cytosol] + H+ [cytosol]

105. Fe2+ diffusion extracellular to periplasm
   Fe2+ [extracellular space] <-> Fe2+ [periplasm]

106. iron (II) transport via ABC system, periplasmatic
   ATP [cytosol] + Fe2+ [periplasm] + H2O [cytosol] -> ADP [cytosol] + Fe2+ [cytosol] + H+ [cytosol] + phosphate [cytosol]

107. Fe3+ diffusion extracellular to periplasm
   Fe3+ [extracellular space] <-> Fe3+ [periplasm]

108. iron (III) transport via ABC system, periplasmatic, EC 3.6.3.30
   ATP [cytosol] + Fe3+ [periplasm] + H2O [cytosol] -> ADP [cytosol] + Fe3+ [cytosol] + H+ [cytosol] + phosphate [cytosol]

109. Ferrichrome diffusion extracellular to periplasm
   Ferrichrome [extracellular space] <-> Ferrichrome [periplasm]

110. Ferrichrome transport via ABC module, periplasmatic, EC 3.6.3.34
   ATP [cytosol] + Ferrichrome [periplasm] + H2O [cytosol] -> ADP [cytosol] + Ferrichrome [cytosol] + H+ [cytosol] + phosphate [cytosol]

111. D-Fructose diffusion extracellular to periplasm
   D-Fructose [extracellular space] <-> D-Fructose [periplasm]

112. D-fructose transport via PEP:Pyr PTS, periplasmatic
   D-Fructose [periplasm] + Phosphoenolpyruvate [cytosol] -> D-Fructose 1-phosphate [cytosol] + Pyruvate [cytosol]

113. Fumarate diffusion extracellular to periplasm
   Fumarate [extracellular space] <-> Fumarate [periplasm]

114. Fumarate transport via proton symport (2 H), periplasmatic
   Fumarate [periplasm] + 2 H+ [periplasm] -> Fumarate [cytosol] + 2 H+ [cytosol]

115. Fumarate transport via diffusion, periplasmatic
   Fumarate [cytosol] <-> Fumarate [periplasm]

116. D-Galactonate diffusion extracellular to periplasm
   D-Galactonate [extracellular space] <-> D-Galactonate [periplasm]

117. D-galactonate transport via proton symport, reversible, periplasmatic
   D-Galactonate [periplasm] + H+ [periplasm] <-> D-Galactonate [cytosol] + H+ [cytosol]

118. galactitol diffusion extracellular to periplasm
   galactitol [extracellular space] <-> galactitol [periplasm]

119. Galactitol transport via PEP:Pyr PTS, periplasmatic
   galactitol [periplasm] + Phosphoenolpyruvate [cytosol] -> Galactitol 1-phosphate [cytosol] + Pyruvate [cytosol]

120. D-Glucosamine diffusion extracellular to periplasm
   D-Glucosamine [extracellular space] <-> D-Glucosamine [periplasm]

121. D-glucosamine transport via PEP:Pyr PTS, periplasmatic
   D-Glucosamine [periplasm] + Phosphoenolpyruvate [cytosol] -> D-Glucosamine 6-phosphate [cytosol] + Pyruvate [cytosol]

122. glycolaldehyde diffusion extracellular to periplasm
   glycolaldehyde [extracellular space] <-> glycolaldehyde [periplasm]

123. Glycoaldehydye reversible transport, periplasmatic
   glycolaldehyde [periplasm] <-> glycolaldehyde [cytosol]

124. D-gluconate diffusion extracellular to periplasm
   D-gluconate [extracellular space] <-> D-gluconate [periplasm]

125. D-glucose diffusion extracellular to periplasm
   D-glucose [extracellular space] <-> D-glucose [periplasm]

126. D-glucose transport via PEP:Pyr PTS, periplasmatic
   D-glucose [periplasm] + Phosphoenolpyruvate [cytosol] -> D-Glucose 6-phosphate [cytosol] + Pyruvate [cytosol]

127. L-glutamate diffusion extracellular to periplasm
   L-glutamate [extracellular space] <-> L-glutamate [periplasm]

128. L-glutamate transport via ABC system, periplasmatic, EC 3.6.3.21
   ATP [cytosol] + L-glutamate [periplasm] + H2O [cytosol] -> ADP [cytosol] + L-glutamate [cytosol] + H+ [cytosol] + phosphate [cytosol]

129. L-glutamate transport via proton symport, reversible, periplasmatic
   L-glutamate [periplasm] + H+ [periplasm] <-> L-glutamate [cytosol] + H+ [cytosol]

130. Na+/glutamate symport (reversible), periplasmatic
   L-glutamate [periplasm] + Sodium [periplasm] <-> L-glutamate [cytosol] + Sodium [cytosol]

131. Glycyl-L-asparagine diffusion extracellular to periplasm
   Glycyl-L-asparagine [extracellular space] <-> Glycyl-L-asparagine [periplasm]

132. Glycyl-L-asparagine transport via ABC system, periplasmatic
   ATP [cytosol] + Glycyl-L-asparagine [periplasm] + H2O [cytosol] -> ADP [cytosol] + Glycyl-L-asparagine [cytosol] + H+ [cytosol] + phosphate [cytosol]

133. Glycyl-L-aspartate diffusion extracellular to periplasm
   Glycyl-L-aspartate [extracellular space] <-> Glycyl-L-aspartate [periplasm]

134. Glycyl-L-aspartate transport via ABC system, periplasmatic
   ATP [cytosol] + Glycyl-L-aspartate [periplasm] + H2O [cytosol] -> ADP [cytosol] + Glycyl-L-aspartate [cytosol] + H+ [cytosol] + phosphate [cytosol]

135. glycine betaine diffusion extracellular to periplasm
   glycine betaine [extracellular space] <-> glycine betaine [periplasm]

136. Glycine betaine transport via ABC system, periplasmatic
   ATP [cytosol] + glycine betaine [periplasm] + H2O [cytosol] -> ADP [cytosol] + glycine betaine [cytosol] + H+ [cytosol] + phosphate [cytosol]

137. Glycine betaine transport via proton symport, reversible, periplasmatic
   glycine betaine [periplasm] + H+ [periplasm] <-> glycine betaine [cytosol] + H+ [cytosol]

138. Gly-Cys diffusion extracellular to periplasm
   Gly-Cys [extracellular space] <-> Gly-Cys [periplasm]

139. Gly-Cys ABC transporter, periplasmatic
   ATP [cytosol] + Gly-Cys [periplasm] + H2O [cytosol] -> ADP [cytosol] + Gly-Cys [cytosol] + H+ [cytosol] + phosphate [cytosol]

140. Glycyl-L-glutamine diffusion extracellular to periplasm
   Glycyl-L-glutamine [extracellular space] <-> Glycyl-L-glutamine [periplasm]

141. Glycyl-L-glutamine transport via ABC system, periplasmatic
   ATP [cytosol] + Glycyl-L-glutamine [periplasm] + H2O [cytosol] -> ADP [cytosol] + Glycyl-L-glutamine [cytosol] + H+ [cytosol] + phosphate [cytosol]

142. Glycyl-L-glutamate diffusion extracellular to periplasm
   Glycyl-L-glutamate [extracellular space] <-> Glycyl-L-glutamate [periplasm]

143. Glycyl-L-glutamate transport via ABC system, periplasmatic
   ATP [cytosol] + Glycyl-L-glutamate [periplasm] + H2O [cytosol] -> ADP [cytosol] + Glycyl-L-glutamate [cytosol] + H+ [cytosol] + phosphate [cytosol]

144. Glycylleucine diffusion extracellular to periplasm
   Glycylleucine [extracellular space] <-> Glycylleucine [periplasm]

145. Transport of Glycylleucine by the Apical Pept1 Amino Acid Transporters, periplasmatic
   Glycylleucine [periplasm] + H+ [periplasm] -> Glycylleucine [cytosol] + H+ [cytosol]

146. Glycyl-L-methionine diffusion extracellular to periplasm
   Glycyl-L-methionine [extracellular space] <-> Glycyl-L-methionine [periplasm]

147. Glycyl-L-methionine transport via ABC system, periplasmatic
   ATP [cytosol] + Glycyl-L-methionine [periplasm] + H2O [cytosol] -> ADP [cytosol] + Glycyl-L-methionine [cytosol] + H+ [cytosol] + phosphate [cytosol]

148. Glycylphenylalanine diffusion extracellular to periplasm
   Glycylphenylalanine [extracellular space] <-> Glycylphenylalanine [periplasm]

149. Glycyl-L-phenylalanine transport via ABC system, periplasmatic
   ATP [cytosol] + Glycylphenylalanine [periplasm] + H2O [cytosol] -> ADP [cytosol] + Glycylphenylalanine [cytosol] + H+ [cytosol] + phosphate [cytosol]

150. Glycylproline diffusion extracellular to periplasm
   Glycylproline [extracellular space] <-> Glycylproline [periplasm]